Organism: Homo sapiens
Category: Metabolic

Reactions and transport
1. NADH + Dihydroxyacetone phosphate + Hydrogen Ion => NAD + Glycerol 3-phosphate; catalyst: Glycerol-3-phosphate dehydrogenase [NAD(+)], cytoplasmic (GPD1)
2. Isoheneicosanoyl-CoA + Glycerol 3-phosphate => Coenzyme A + LPA(i-21:0/0:0); catalyst: Glycerol-3-phosphate acyltransferase 1, mitochondrial (GPAM)
3. Isododecanoyl-CoA + LPA(i-21:0/0:0) => Coenzyme A + PA(i-21:0/i-12:0); catalyst: 1-acyl-sn-glycerol-3-phosphate acyltransferase alpha (AGPAT1)
4. Water + PA(i-21:0/i-12:0) => DG(i-21:0/i-12:0/0:0) + Phosphate; catalyst: Phosphatidate phosphatase LPIN1 (LPIN1)
5. DG(i-21:0/i-12:0/0:0) + Isotridecanoyl-CoA => Coenzyme A + TG(i-21:0/i-12:0/i-13:0); catalyst: Diacylglycerol O-acyltransferase 1 (DGAT1)

Linked pathways
Glycolysis via Dihydroxyacetone phosphate

Proteins
Glycerol-3-phosphate acyltransferase 1, mitochondrial (GPAM, Q9HCL2); Glycerol-3-phosphate dehydrogenase [NAD(+)], cytoplasmic (GPD1, P21695); 1-acyl-sn-glycerol-3-phosphate acyltransferase alpha (AGPAT1, Q99943); Diacylglycerol O-acyltransferase 1 (DGAT1, O75907); Phosphatidate phosphatase LPIN1 (LPIN1, Q14693)

Metabolites
Coenzyme A; DG(i-21:0/i-12:0/0:0); Dihydroxyacetone phosphate; Glycerol 3-phosphate; Hydrogen Ion; Isododecanoyl-CoA; Isoheneicosanoyl-CoA; Isotridecanoyl-CoA; LPA(i-21:0/0:0); NAD; NADH; PA(i-21:0/i-12:0); Phosphate; TG(i-21:0/i-12:0/i-13:0); Water

Summary
A triglyceride (TG, triacylglycerol, TAG, or triacylglyceride) is an ester derived from glycerol and three fatty acids. Triglycerides are the main constituents of body fat in humans and other animals, as well as vegetable fat. They are also present in the blood to enable the bidirectional transference of adipose fat and blood glucose from the liver, and are a major component of human skin oils. (Wikipedia) De novo biosynthesis of triglycerides is also known as the phosphatidic acid pathway, and it is mainly associated with the liver and adipose tissue. All membrane-localized enzymes are coloured dark green in the image. First, dihydroxyacetone phosphate (or glycerone phosphate) from glycolysis is used by the cytosolic enzyme glycerol-3-phosphate dehydrogenase [NAD(+)] to synthesize sn-glycerol 3-phosphate. Second, the mitochondrial outer membrane enzyme glycerol-3-phosphate acyltransferase esterifies an acyl-group to the sn-1 position of sn-glycerol 3-phosphate to form 1-acyl-sn-glycerol 3-phosphate (lysophosphatidic acid or LPA). The next three steps are localized to the endoplasmic reticulum membrane. The enzyme 1-acyl-sn-glycerol-3-phosphate acyltransferase converts LPA into phosphatidic acid (1,2-diacyl-sn-glycerol 3-phosphate) by esterifying an acyl-group to the sn-2 position of the glycerol backbone. Next, magnesium-dependent phosphatidate phosphatase catalyzes the conversion of phosphatidic acid into diacylglycerol. Last, the enzyme diacylglycerol O-acyltransferase synthesizes triacylglycerol from diacylglycerol and a fatty acyl-CoA.

References
PMID 18238778, PMID 21873652, PMID 16214399, PMID 8944226, PMID 24549054, PMID 7772607, PMID 14702039, PMID 17974005

Pathway: De Novo Triacylglycerol Biosynthesis TG(i-21:0/i-12:0/i-13:0) (SMP0041249, PW042153)